One subsystem of AGORA2 Streptococcus agalactiae GB00003, a genome-scale metabolic model of Streptococcus agalactiae GB00003, version 2.01: 14 reactions and 16 genes.

1. 5aizc decarboxylase, EC 4.1.1.21
   5-amino-1-(5-phospho-D-ribosyl)imidazole-4-carboxylate + proton → 5-amino-1-(5-phospho-D-ribosyl)imidazole + Carbon dioxide  (cytosol)
   Genes: (SAG0301_RS119825 and SAG0301_RS119820) or SAG0301_RS119825 or SAG0301_RS119820

2. 5-Hydroxyisourate amidohydrolase
   5-Hydroxyisourate + Water ⇌ 5-Hydroxy-2-oxo-4-ureido-2,5-dihydro-1H-imidazole-5-carboxylate + proton  (cytosol)
   Genes: SAG0301_RS112500 or WP_029667491.1

3. Adenosine Deaminase, EC 3.5.4.4
   Adenosine + Water + proton → Inosine + Ammonium  (cytosol)
   Genes: SAG0301_RS112025 or WP_000189639.1

4. Purine-Nucleoside Phosphorylase (Inosine), EC 2.4.2.1, 2.4.2.15
   Inosine + hydrogenphosphate ⇌ Hypoxanthine + alpha-D-Ribose 1-phosphate  (cytosol)
   Genes: (SAG0301_RS113155 or SAG0301_RS113165) or (deoD or WP_000173383.1)

5. Purine-Nucleoside Phosphorylase (Deoxyinosine), EC 2.4.2.1, 2.4.2.4
   Deoxyinosine + hydrogenphosphate ⇌ 2-Deoxy-D-ribose 1-phosphate + Hypoxanthine  (cytosol)
   Genes: (SAG0301_RS113165 or SAG0301_RS113155) or (WP_000173383.1 or deoD)

6. Purine-Nucleoside Phosphorylase (Deoxyadenosine), EC 2.4.2.1
   2-deoxyadenosine + hydrogenphosphate ⇌ 2-Deoxy-D-ribose 1-phosphate + Adenine  (cytosol)
   Genes: (SAG0301_RS113155 or SAG0301_RS113165) or (WP_000173383.1 or deoD)

7. Purine-Nucleoside Phosphorylase (Deoxyguanosine), EC 2.4.2.1, 2.4.2.4
   Deoxyguanosine + hydrogenphosphate ⇌ 2-Deoxy-D-ribose 1-phosphate + Guanine  (cytosol)
   Genes: (SAG0301_RS113165 or SAG0301_RS113155) or (WP_000173383.1 or deoD)

8. Guanine Deaminase, EC 3.5.4.3
   Guanine + Water + proton → Ammonium + Xanthine  (cytosol)
   Genes: SAG0301_RS112025 or WP_000189639.1

9. Xanthine hydrolysis
   Water + Xanthine ⇌ 5-Ureido-4-imidazole carboxylate + proton  (cytosol)
   Genes: SAG0301_RS114605

10. xanthine phosphoribosyltransferase, EC 2.4.2.22, 2.4.2.8
   5-Phospho-alpha-D-ribose 1-diphosphate + Xanthine → Diphosphate + Xanthosine 5-phosphate  (cytosol)
   Genes: (hpt or SAG0301_RS117605) or (QOR44_RS05425 or SAG0301_RS112675)

11. Purine-Nucleoside Phosphorylase (Guanosine), EC 2.4.2.1, 2.4.2.15
   Guanosine + hydrogenphosphate ⇌ Guanine + alpha-D-Ribose 1-phosphate  (cytosol)
   Genes: (SAG0301_RS113165 or SAG0301_RS113155) or (WP_000173383.1 or deoD)

12. Purine nucleoside:orthophosphate ribosyltransferase
   Nebularine + hydrogenphosphate ⇌ Purine + alpha-D-Ribose 1-phosphate  (cytosol)
   Genes: deoD or WP_000173383.1

13. N-Formiminoglycine hydroxylase
   N-Formimidoylglycine ⇌ 4-Imidazolone + Water + proton  (cytosol)
   Genes: SAG0301_RS114605

14. 5-Nucleotidase (IMP), EC 3.1.3.5, 3.1.3.99
   Water + IMP → Inosine + hydrogenphosphate  (cytosol)
   Genes: SAG0301_RS119295

Subsystem: Purine catabolism